Blood group biosynthesis in Homo sapiens
Subsystem of genericHuman2 (SysBioChalmers/LiverCellMetabolismSimulation), a genome-scale metabolic model of Homo sapiens. It holds 46 reactions and 17 genes.

- LacCer pool + UDP-N-acetylglucosamine => lc3Cer + UDP in the Golgi apparatus. HMR_8275 (EC 2.4.1.206), encoded by B3GNT5.
- lc3Cer + UDP-galactose => lc4Cer + UDP in the Golgi apparatus. HMR_8276 (EC 2.4.1.-), encoded by B3GALT5.
- GDP-L-fucose + lc4Cer => GDP + type I H glycolipid in the Golgi apparatus. HMR_8262 (EC 2.4.1.69), encoded by FUT1 or FUT2.
- type I H glycolipid + UDP-N-acetyl-D-galactosamine => type I A glycolipid + UDP in the Golgi apparatus. HMR_8263, encoded by ABO.
- GDP-L-fucose + type I A glycolipid => fucacgalfucgalacglcgalgluside heparan sulfate + GDP in the Golgi apparatus. HMR_8264 (EC 2.4.1.65), encoded by FUT5 or FUT6 or FUT3.
- type I H glycolipid + UDP-galactose => type I B glycolipid + UDP in the Golgi apparatus. HMR_8267 (EC 2.4.1.40), encoded by ABO or ENSG00000256062.
- GDP-L-fucose + type I B glycolipid => fucgalfucgalacglcgalgluside heparan sulfate + GDP in the Golgi apparatus. HMR_8268 (EC 2.4.1.65), encoded by FUT5 or FUT6 or FUT3.
- GDP-L-fucose + type I H glycolipid => GDP + glycolipid in the Golgi apparatus. 3-Galactosyl-N-Acetylglucosaminide 4-Alpha-L-Fucosyltransferase (EC 2.4.1.65), encoded by FUT5 or FUT6 or FUT3.
- GDP-L-fucose + lc4Cer => GDP + glycolipid in the Golgi apparatus. HMR_8274 (EC 2.4.1.65), encoded by FUT5 or FUT6 or FUT3.
- CMP-N-acetylneuraminate + lc4Cer => acngalacglcgalgluside heparan sulfate + CMP in the Golgi apparatus. HMR_8318 (EC 2.4.99.6), encoded by ST3GAL4 or ST3GAL3.
- acngalacglcgalgluside heparan sulfate + GDP-L-fucose => GDP + IV3Neu5Ac,III4Fuc-Lc4Cer in the Golgi apparatus. HMR_8319, encoded by FUT3. Closed in the default model.
- lc3Cer + UDP-galactose => lactoneotetraosylceramide + UDP in the Golgi apparatus. HMR_8277 (EC 2.4.1.-), encoded by B3GNT3.
- lactoneotetraosylceramide + UDP-N-acetylglucosamine => nLc5Cer + UDP in the Golgi apparatus. HMR_8278 (EC 2.4.1.-), encoded by B3GNT2.
- nLc5Cer [Golgi apparatus] + UDP-galactose [Golgi apparatus] => nLc6Cer [cytosol] + UDP [Golgi apparatus]. HMR_8279 (EC 2.4.1.-), encoded by B3GNT3.
- GDP-L-fucose + lactoneotetraosylceramide => GDP + type II H glycolipid in the Golgi apparatus. HMR_8280 (EC 2.4.1.69), encoded by FUT1 or FUT2.
- type II H glycolipid + UDP-galactose => galfuc12gal14acglcgalgluside heparan sulfate + UDP in the Golgi apparatus. HMR_8281 (EC 2.4.1.40), encoded by ABO or ENSG00000256062. Closed in the default model.
- type II H glycolipid + UDP-N-acetyl-D-galactosamine => acgalfuc12gal14acglcgalgluside heparan sulfate + UDP in the Golgi apparatus. HMR_8284 (EC 2.4.1.40), encoded by ABO or ENSG00000256062.
- acgalfuc12gal14acglcgalgluside heparan sulfate + UDP-galactose => galacgalfuc12gal14acglcgalgluside heparan sulfate + UDP in the Golgi apparatus. HMR_8285 (EC 2.4.1.-), encoded by B3GNT3.
- galacgalfuc12gal14acglcgalgluside heparan sulfate + GDP-L-fucose => GDP + type III H glycolipid in the Golgi apparatus. HMR_8286 (EC 2.4.1.69), encoded by FUT1 or FUT2. Closed in the default model.
- type III H glycolipid + UDP-N-acetyl-D-galactosamine => type III A glycolipid + UDP in the Golgi apparatus. HMR_8288 (EC 2.4.1.40), encoded by ABO or ENSG00000256062. Closed in the default model.
- GDP-L-fucose + type II H glycolipid => GDP + glycolipid in the Golgi apparatus. HMR 8287 (EC 2.4.1.-), encoded by FUT9. Closed in the default model.
- GDP-L-fucose + lactoneotetraosylceramide => GDP + lacto-N-fucopentaosyl-III-ceramide in the Golgi apparatus. HMR_8322 (EC 2.4.1.-), encoded by FUT9. Closed in the default model.
- CMP-N-acetylneuraminate + lactoneotetraosylceramide => CMP + sialyl-3-paragloboside in the Golgi apparatus. HMR_8325 (EC 2.4.99.10), encoded by ST3GAL6.
- GDP-L-fucose + sialyl-3-paragloboside => GDP + IV3NeuAc,III3Fuc-nLc4Cer in the Golgi apparatus. HMR_8326 (EC 2.4.1.-), encoded by FUT9. Closed in the default model.
- CMP-N-acetylneuraminate + sialyl-3-paragloboside => 3,8-LD1 + CMP in the Golgi apparatus. HMR_8327 (EC 2.4.99.-), encoded by ST8SIA5. Closed in the default model.
- GDP-L-fucose + nLc6Cer => GDP + VI2Fuc-nLc6 in the Golgi apparatus. HMR_8291 (EC 2.4.1.69), encoded by FUT1 or FUT2. Closed in the default model.
- UDP-N-acetyl-D-galactosamine + VI2Fuc-nLc6 => acgalfucgalacglcgal14acglcgalgluside heparan sulfate + UDP in the Golgi apparatus. HMR_8292 (EC 2.4.1.40), encoded by ABO or ENSG00000256062. Closed in the default model.
- acgalfucgalacglcgal14acglcgalgluside heparan sulfate + UDP-galactose => galacgalfucgalacglcgal14acglcgalgluside heparan sulfate + UDP in the Golgi apparatus. HMR_8293 (EC 2.4.1.-), encoded by B3GNT3. Closed in the default model.
- galacgalfucgalacglcgal14acglcgalgluside heparan sulfate + GDP-L-fucose => fucgalacgalfucgalacglcgal14acglcgalgluside heparan sulfate + GDP in the Golgi apparatus. HMR_8294 (EC 2.4.1.69), encoded by FUT1 or FUT2. Closed in the default model.
- fucgalacgalfucgalacglcgal14acglcgalgluside heparan sulfate + UDP-N-acetyl-D-galactosamine => type IIIAb + UDP in the Golgi apparatus. HMR_8295 (EC 2.4.1.40), encoded by ABO or ENSG00000256062. Closed in the default model.
- UDP-galactose + VI2Fuc-nLc6 => galfucgalacglcgal14acglcgalgluside heparan sulfate + UDP in the Golgi apparatus. HMR_8298 (EC 2.4.1.40), encoded by ABO or ENSG00000256062. Closed in the default model.
- GDP-L-fucose + VI2Fuc-nLc6 => fucfucgalacglcgal14acglcgalgluside heparan sulfate + GDP in the Golgi apparatus. HMR_8330 (EC 2.4.1.-), encoded by FUT9. Closed in the default model.
- fucfucgalacglcgal14acglcgalgluside heparan sulfate + GDP-L-fucose => fucfucfucgalacglcgal14acglcgalgluside heparan sulfate + GDP in the Golgi apparatus. HMR_8331 (EC 2.4.1.-), encoded by FUT9. Closed in the default model.
- 2 GDP-L-fucose + nLc6Cer => fucfucgalacglcgalacglcgal14acglcgalgluside heparan sulfate + 2 GDP in the Golgi apparatus. HMR_8301 (EC 2.4.1.69), encoded by FUT1 or FUT2. Closed in the default model.
- fucfucgalacglcgalacglcgal14acglcgalgluside heparan sulfate + 2 UDP-galactose => galgalfucfucgalacglcgalacglcgal14acglcgalgluside heparan sulfate + 2 UDP in the Golgi apparatus. HMR_8302 (EC 2.4.1.40), encoded by ABO or ENSG00000256062. Closed in the default model.
- nLc6Cer + UDP-N-acetylglucosamine => nLc7Cer + UDP in the Golgi apparatus. HMR_8305, encoded by B3GNT2. Closed in the default model.
- nLc7Cer + UDP-galactose => nLc8Cer + UDP in the Golgi apparatus. HMR_8306 (EC 2.4.1.-), encoded by B3GNT3. Closed in the default model.
- GDP-L-fucose + nLc8Cer => fucgalacglc13galacglcgal14acglcgalgluside heparan sulfate + GDP in the Golgi apparatus. HMR_8307 (EC 2.4.1.-), encoded by FUT9. Closed in the default model.
- fucgalacglc13galacglcgal14acglcgalgluside heparan sulfate + GDP-L-fucose => fucfucgalacglc13galacglcgal14acglcgalgluside heparan sulfate + GDP in the Golgi apparatus. HMR_8308 (EC 2.4.1.-), encoded by FUT9. Closed in the default model.
- fucfucgalacglc13galacglcgal14acglcgalgluside heparan sulfate + GDP-L-fucose => fucfucfucgalacglc13galacglcgal14acglcgalgluside heparan sulfate + GDP in the Golgi apparatus. HMR_8309 (EC 2.4.1.-), encoded by FUT9. Closed in the default model.
- nLc6Cer + UDP-N-acetylglucosamine => G00077 + UDP in the Golgi apparatus. HMR_8316 (EC 2.4.1.150), encoded by GCNT2. Closed in the default model.
- G00077 [Golgi apparatus] + UDP-galactose [Golgi apparatus] => iso-nLc8Cer [cytosol] + UDP [Golgi apparatus]. HMR_8317 (EC 2.4.1.-), encoded by B3GNT3. Closed in the default model.
- GDP-L-fucose + nLc6Cer => GDP + V3Fuc-nLc6Cer in the Golgi apparatus. HMR_8332 (EC 2.4.1.-), encoded by FUT9. Closed in the default model.
- GDP-L-fucose + V3Fuc-nLc6Cer => fucfuc132galacglcgal14acglcgalgluside heparan sulfate + GDP in the Golgi apparatus. HMR_8333 (EC 2.4.1.-), encoded by FUT9. Closed in the default model.
- GDP-L-fucose + nLc6Cer => GDP + III3Fuc-nLc6Cer in the Golgi apparatus. HMR_8334 (EC 2.4.1.-), encoded by FUT9. Closed in the default model.
- CMP-N-acetylneuraminate + nLc6Cer => CMP + VI3NeuAc-nLc6Cer in the Golgi apparatus. HMR_8337 (EC 2.4.99.10), encoded by ST3GAL6. Closed in the default model.